# Pentose phosphate pathway - Synechococcus sp. WH 8101
KEGG pathway synu00030
Organism: Synechococcus sp. WH 8101 (Prokaryotes > Bacteria > Cyanobacteriota > Synechococcus)
Projected from a reference pathway through KEGG orthologs, so not all of it need apply to this organism.
Only part of this genome's gene assignments is listed here.
Class: Metabolism > Carbohydrate metabolism

[Reactions]
* D-Glucono-1,5-lactone 6-phosphate => 6-Phospho-D-gluconate. D-Glucono-1,5-lactone 6-phosphate + H2O <=> 6-Phospho-D-gluconate (R02035, EC 3.1.1.31). Catalysed by 6-phosphogluconolactonase: SynWH8101_1603.
* D-Ribulose 5-phosphate <=> D-Ribose 5-phosphate. D-Ribose 5-phosphate <=> D-Ribulose 5-phosphate (R01056, EC 5.3.1.6). Catalysed by ribose 5-phosphate isomerase A: SynWH8101_2406.
* D-Ribose 5-phosphate <=> 5-Phospho-alpha-D-ribose 1-diphosphate. ATP + D-Ribose 5-phosphate <=> AMP + 5-Phospho-alpha-D-ribose 1-diphosphate (R01049, EC 2.7.6.1). Catalysed by ribose-phosphate pyrophosphokinase: SynWH8101_0921.
* beta-D-Glucose <=> D-Glucono-1,5-lactone. beta-D-Glucose + NAD+ <=> D-Glucono-1,5-lactone + NADH + H+ (R01520, EC 1.1.1.47). Catalysed by glucose 1-dehydrogenase: SynWH8101_1936.
* beta-D-Glucose <=> D-Glucono-1,5-lactone. beta-D-Glucose + NADP+ <=> D-Glucono-1,5-lactone + NADPH + H+ (R01521, EC 1.1.1.47). Catalysed by glucose 1-dehydrogenase: SynWH8101_1936.

[Modules complete in this genome]
* PRPP biosynthesis, ribose-5P => PRPP (M00005)
* Pentose phosphate pathway, non-oxidative phase, fructose-6P => ribose-5P (M00007)
